# Biosynthesis of nucleotide sugars - Escherichia coli DH1
KEGG pathway edj01250
Organism: Escherichia coli DH1 (Prokaryotes > Bacteria > Enterobacteria > Escherichia)
Genes are placed on KEGG's reference pathway by orthology. The organism may not use every step.
Class: Pathway map

[UDP-MurNAc biosynthesis, Fru-6P => UDP-MurNAc (module M00995, complete in this genome)]
(1) D-Fructose 6-phosphate => D-Glucosamine 6-phosphate. L-Glutamine + D-Fructose 6-phosphate <=> L-Glutamate + D-Glucosamine 6-phosphate (R00768, EC 2.6.1.16). Catalysed by glutamine---fructose-6-phosphate transaminase (isomerizing): glmS (ECDH1ME8569_3617).
(2) D-Glucosamine 6-phosphate => alpha-D-Glucosamine 1-phosphate. alpha-D-Glucosamine 1-phosphate <=> D-Glucosamine 6-phosphate (R02060, EC 5.4.2.10). Catalysed by phosphoglucosamine mutase: glmM (ECDH1ME8569_3065).
(3) alpha-D-Glucosamine 1-phosphate => N-Acetyl-alpha-D-glucosamine 1-phosphate. Acetyl-CoA + alpha-D-Glucosamine 1-phosphate <=> CoA + N-Acetyl-alpha-D-glucosamine 1-phosphate (R05332, EC 2.3.1.157). Catalysed by bifunctional UDP-N-acetylglucosamine pyrophosphorylase / glucosamine-1-phosphate N-acetyltransferase: glmU (ECDH1ME8569_3618).
(4) N-Acetyl-alpha-D-glucosamine 1-phosphate => UDP-N-acetyl-alpha-D-glucosamine. UTP + N-Acetyl-alpha-D-glucosamine 1-phosphate <=> Diphosphate + UDP-N-acetyl-alpha-D-glucosamine (R00416, EC 2.7.7.23). Catalysed by bifunctional UDP-N-acetylglucosamine pyrophosphorylase / glucosamine-1-phosphate N-acetyltransferase: glmU.
(5) UDP-N-acetyl-alpha-D-glucosamine => UDP-N-acetyl-3-(1-carboxyvinyl)-D-glucosamine. Phosphoenolpyruvate + UDP-N-acetyl-alpha-D-glucosamine <=> UDP-N-acetyl-3-(1-carboxyvinyl)-D-glucosamine + Orthophosphate (R00660, EC 2.5.1.7). Catalysed by UDP-N-acetylglucosamine 1-carboxyvinyltransferase: murA (ECDH1ME8569_3078).
(6) UDP-N-acetyl-3-(1-carboxyvinyl)-D-glucosamine => UDP-N-acetylmuramate. UDP-N-acetylmuramate + NAD+ <=> UDP-N-acetyl-3-(1-carboxyvinyl)-D-glucosamine + NADH + H+ (R03191, EC 1.3.1.98). Catalysed by UDP-N-acetylmuramate dehydrogenase: murB (ECDH1ME8569_3836). Alternatively: UDP-N-acetylmuramate + NADP+ <=> UDP-N-acetyl-3-(1-carboxyvinyl)-D-glucosamine + NADPH + H+ (R03192, EC 1.3.1.98). Catalysed by UDP-N-acetylmuramate dehydrogenase: murB.

[ADP-LDmanHep biosynthesis, sedoheptulose-7P => ADP-LDmanHep (module M00064, complete in this genome)]
(1) Sedoheptulose 7-phosphate <=> D-glycero-beta-D-manno-Heptose 7-phosphate (R05645, EC 5.3.1.28). Catalysed by D-sedoheptulose 7-phosphate isomerase: lpcA (ECDH1ME8569_0210).
(2) D-glycero-beta-D-manno-Heptose 7-phosphate => D-glycero-beta-D-manno-Heptose 1,7-bisphosphate. ATP + D-glycero-beta-D-manno-Heptose 7-phosphate <=> ADP + D-glycero-beta-D-manno-Heptose 1,7-bisphosphate (R05646, EC 2.7.1.167). Catalysed by D-beta-D-heptose 7-phosphate kinase / D-beta-D-heptose 1-phosphate adenosyltransferase: rfaE (ECDH1ME8569_2949).
(3) D-glycero-beta-D-manno-Heptose 1,7-bisphosphate => D-glycero-beta-D-manno-Heptose 1-phosphate. D-glycero-beta-D-manno-Heptose 1,7-bisphosphate + H2O <=> D-glycero-beta-D-manno-Heptose 1-phosphate + Orthophosphate (R05647, EC 3.1.3.82). Catalysed by D-glycero-D-manno-heptose 1,7-bisphosphate phosphatase: gmhB (ECDH1ME8569_0194).
(4) D-glycero-beta-D-manno-Heptose 1-phosphate => ADP-D-glycero-beta-D-manno-heptose. ATP + D-glycero-beta-D-manno-Heptose 1-phosphate <=> Diphosphate + ADP-D-glycero-beta-D-manno-heptose (R05644, EC 2.7.7.70). Catalysed by D-beta-D-heptose 7-phosphate kinase / D-beta-D-heptose 1-phosphate adenosyltransferase: rfaE.
(5) ADP-D-glycero-beta-D-manno-heptose <=> ADP-L-glycero-beta-D-manno-heptose (R05176, EC 5.1.3.20). Catalysed by ADP-L-glycero-D-manno-heptose 6-epimerase: rfaD (ECDH1ME8569_3504).

[CMP-KDO biosynthesis, ribulose-5P => CMP-KDO (module M00063, complete in this genome)]
(1) D-Ribulose 5-phosphate => D-Arabinose 5-phosphate. D-Arabinose 5-phosphate <=> D-Ribulose 5-phosphate (R01530, EC 5.3.1.13). Catalysed by arabinose-5-phosphate isomerase: kdsD (ECDH1ME8569_3086).
(2) D-Arabinose 5-phosphate => 3-Deoxy-D-manno-octulosonate 8-phosphate. 3-Deoxy-D-manno-octulosonate 8-phosphate + Orthophosphate <=> Phosphoenolpyruvate + D-Arabinose 5-phosphate + H2O (R03254, EC 2.5.1.55). Catalysed by 2-dehydro-3-deoxyphosphooctonate aldolase (KDO 8-P synthase): kdsA (ECDH1ME8569_1154).
(3) 3-Deoxy-D-manno-octulosonate 8-phosphate => 3-Deoxy-D-manno-octulosonate. 3-Deoxy-D-manno-octulosonate 8-phosphate + H2O <=> 3-Deoxy-D-manno-octulosonate + Orthophosphate (R03350, EC 3.1.3.45). Catalysed by 3-deoxy-D-manno-octulosonate 8-phosphate phosphatase (KDO 8-P phosphatase): kdsC (ECDH1ME8569_3087).
(4) 3-Deoxy-D-manno-octulosonate => CMP-3-deoxy-D-manno-octulosonate. CTP + 3-Deoxy-D-manno-octulosonate <=> Diphosphate + CMP-3-deoxy-D-manno-octulosonate (R03351, EC 2.7.7.38). Catalysed by 3-deoxy-manno-octulosonate cytidylyltransferase (CMP-KDO synthetase): kdsB (ECDH1ME8569_0869).

[Und-P-alpha-L-Ara4N biosynthesis, UDP-Glc => UDP-L-Ara4FN => Und-P-alpha-L-Ara4N (module M00761, complete in this genome)]
(1) UDP-glucose => UDP-glucuronate. UDP-glucose + H2O + 2 NAD+ <=> UDP-glucuronate + 2 NADH + 2 H+ (R00286, EC 1.1.1.22). Catalysed by UDPglucose 6-dehydrogenase: ugd (ECDH1ME8569_1964).
(2) UDP-glucuronate => UDP-L-Ara4O. UDP-glucuronate + NAD+ <=> UDP-L-Ara4O + CO2 + NADH + H+ (R07658, EC 1.1.1.305). Catalysed by UDP-4-amino-4-deoxy-L-arabinose formyltransferase / UDP-glucuronic acid dehydrogenase (UDP-4-keto-hexauronic acid decarboxylating): arnA (ECDH1ME8569_2191).
(3) UDP-L-Ara4O => UDP-L-Ara4N. UDP-L-Ara4O + L-Glutamate <=> UDP-L-Ara4N + 2-Oxoglutarate (R07659, EC 2.6.1.87). Catalysed by UDP-4-amino-4-deoxy-L-arabinose-oxoglutarate aminotransferase: yfbE (ECDH1ME8569_2189).
(4) UDP-L-Ara4N => UDP-L-Ara4FN. 10-Formyltetrahydrofolate + UDP-L-Ara4N <=> Tetrahydrofolate + UDP-L-Ara4FN (R07660, EC 2.1.2.13). Catalysed by UDP-4-amino-4-deoxy-L-arabinose formyltransferase / UDP-glucuronic acid dehydrogenase (UDP-4-keto-hexauronic acid decarboxylating): arnA.
(5) UDP-L-Ara4FN => Undecaprenyl phosphate alpha-L-Ara4FN. UDP-L-Ara4FN + di-trans,poly-cis-Undecaprenyl phosphate <=> Undecaprenyl phosphate alpha-L-Ara4FN + UDP (R07661, EC 2.4.2.53). Catalysed by undecaprenyl-phosphate 4-deoxy-4-formamido-L-arabinose transferase: arnC (ECDH1ME8569_2190).
(6) Undecaprenyl phosphate alpha-L-Ara4FN => Undecaprenyl phosphate alpha-L-Ara4N. Undecaprenyl phosphate alpha-L-Ara4FN + H2O <=> Undecaprenyl phosphate alpha-L-Ara4N + Formate (R07662, EC 3.5.1.-). Catalysed by undecaprenyl phosphate-alpha-L-ara4FN deformylase: arnD (ECDH1ME8569_2192).

[dTDP-L-Rha biosynthesis, Glc-1P => dTDP-L-Rha (module M00793, complete in this genome)]
(1) D-Glucose 1-phosphate => dTDP-glucose. dTTP + D-Glucose 1-phosphate <=> Diphosphate + dTDP-glucose (R02328, EC 2.7.7.24). Catalysed by glucose-1-phosphate thymidylyltransferase: rfbA (ECDH1ME8569_1976), rffH (ECDH1ME8569_3671).
(2) dTDP-glucose => dTDP-4-oxo-6-deoxy-D-glucose. dTDP-glucose <=> dTDP-4-oxo-6-deoxy-D-glucose + H2O (R06513, EC 4.2.1.46). Catalysed by dTDP-glucose 4,6-dehydratase: rfbB (ECDH1ME8569_1978), rffG (ECDH1ME8569_3670).
(3) dTDP-4-oxo-6-deoxy-D-glucose <=> dTDP-4-dehydro-beta-L-rhamnose (R06514, EC 5.1.3.13). Catalysed by dTDP-4-dehydrorhamnose 3,5-epimerase: rfbC (ECDH1ME8569_1975).
(4) dTDP-4-dehydro-beta-L-rhamnose => dTDP-L-rhamnose. dTDP-L-rhamnose + NADP+ <=> dTDP-4-dehydro-beta-L-rhamnose + NADPH + H+ (R02777, EC 1.1.1.133). Catalysed by dTDP-4-dehydrorhamnose reductase: rfbD (ECDH1ME8569_1977).

[dTDP-D-Fuc4NAc biosynthesis, Glc-1P => dTDP-D-Fuc4NAc (module M01025, complete in this genome)]
(1) D-Glucose 1-phosphate => dTDP-glucose. Reaction R02328 (rfbA, rffH), as in step 1 of module M00793.
(2) dTDP-glucose => dTDP-4-oxo-6-deoxy-D-glucose. Reaction R06513 (rfbB, rffG), as in step 2 of module M00793.
(3) dTDP-4-oxo-6-deoxy-D-glucose => dTDP-4-amino-4,6-dideoxy-D-galactose. dTDP-4-amino-4,6-dideoxy-D-galactose + 2-Oxoglutarate <=> dTDP-4-oxo-6-deoxy-D-glucose + L-Glutamate (R04438, EC 2.6.1.59). Catalysed by dTDP-4-amino-4,6-dideoxygalactose transaminase: rffA (ECDH1ME8569_3673).
(4) dTDP-4-amino-4,6-dideoxy-D-galactose => dTDP-4-acetamido-4,6-dideoxy-alpha-D-galactose. Acetyl-CoA + dTDP-4-amino-4,6-dideoxy-D-galactose <=> CoA + dTDP-4-acetamido-4,6-dideoxy-alpha-D-galactose (R10142, EC 2.3.1.210). Catalysed by dTDP-4-amino-4,6-dideoxy-D-galactose acyltransferase: rffC (ECDH1ME8569_3672).

[UDP-Glc biosynthesis, Glc => UDP-Glc (module M00549, complete in this genome)]
(1) alpha-D-Glucose => alpha-D-Glucose 6-phosphate. ATP + alpha-D-Glucose <=> ADP + alpha-D-Glucose 6-phosphate (R01786, EC 2.7.1.2). Catalysed by glucokinase: glk (ECDH1ME8569_2327).
(2) alpha-D-Glucose 6-phosphate => D-Glucose 1-phosphate. D-Glucose 1-phosphate <=> alpha-D-Glucose 6-phosphate (R00959, EC 5.4.2.2). Catalysed by phosphoglucomutase: pgm (ECDH1ME8569_0646).
(3) D-Glucose 1-phosphate => UDP-glucose. UTP + D-Glucose 1-phosphate <=> Diphosphate + UDP-glucose (R00289, EC 2.7.7.9). Catalysed by UTP--glucose-1-phosphate uridylyltransferase: galU (ECDH1ME8569_1174), galF (ECDH1ME8569_1979).

[GDP-Man biosynthesis, Fru-6P => GDP-Man (module M01000, complete in this genome)]
(1) D-Fructose 6-phosphate <=> D-Mannose 6-phosphate. D-Mannose 6-phosphate <=> D-Fructose 6-phosphate (R00772, EC 5.3.1.8). Catalysed by mannose-6-phosphate isomerase: manA (ECDH1ME8569_1556).
(2) D-Mannose 6-phosphate <=> D-Mannose 1-phosphate (R01818, EC 5.4.2.8). Catalysed by phosphomannomutase: cpsG (ECDH1ME8569_1985).
(3) D-Mannose 1-phosphate => GDP-mannose. GTP + D-Mannose 1-phosphate <=> Diphosphate + GDP-mannose (R00885, EC 2.7.7.13). Catalysed by mannose-1-phosphate guanylyltransferase: cpsB (ECDH1ME8569_1986).

[UDP-Gal biosynthesis, Gal => UDP-Gal (module M00554, complete in this genome)]
(1) alpha-D-Galactose => alpha-D-Galactose 1-phosphate. ATP + alpha-D-Galactose <=> ADP + alpha-D-Galactose 1-phosphate (R01092, EC 2.7.1.6). Catalysed by galactokinase: galK (ECDH1ME8569_0710).
(2) alpha-D-Galactose 1-phosphate => UDP-alpha-D-galactose. UDP-glucose + alpha-D-Galactose 1-phosphate <=> D-Glucose 1-phosphate + UDP-alpha-D-galactose (R00955, EC 2.7.7.12). Catalysed by UDPglucose--hexose-1-phosphate uridylyltransferase: galT (ECDH1ME8569_0711).

[GDP-L-Fuc biosynthesis, GDP-Man => GDP-L-Fuc (module M01016, complete in this genome)]
(1) GDP-mannose => GDP-4-dehydro-6-deoxy-D-mannose. GDP-mannose <=> GDP-4-dehydro-6-deoxy-D-mannose + H2O (R00888, EC 4.2.1.47). Catalysed by GDPmannose 4,6-dehydratase: gmd (ECDH1ME8569_1990).
(2) GDP-4-dehydro-6-deoxy-D-mannose => GDP-L-fucose. GDP-L-fucose + NADP+ <=> GDP-4-dehydro-6-deoxy-D-mannose + NADPH + H+ (R05692, EC 1.1.1.271). Catalysed by GDP-L-fucose synthase: fcl (ECDH1ME8569_1989).

[UDP-ManNAcA biosynthesis, UDP-GlcNAc => UDP-ManNAcA (module M01014, complete in this genome)]
(1) UDP-N-acetyl-alpha-D-glucosamine <=> UDP-N-acetyl-D-mannosamine (R00420, EC 5.1.3.14). Catalysed by UDP-N-acetylglucosamine 2-epimerase (non-hydrolysing): rffE (ECDH1ME8569_3668).
(2) UDP-N-acetyl-D-mannosamine => UDP-N-acetyl-D-mannosaminouronate. UDP-N-acetyl-D-mannosamine + 2 NAD+ + H2O <=> UDP-N-acetyl-D-mannosaminouronate + 2 NADH + 2 H+ (R03317, EC 1.1.1.336). Catalysed by UDP-N-acetyl-D-mannosaminuronic acid dehydrogenase: rffD (ECDH1ME8569_3669).

[UDP-Galf biosynthesis, UDP-Glc => UDP-Galf (module M01004, complete in this genome)]
(1) UDP-glucose <=> UDP-alpha-D-galactose (R00291, EC 5.1.3.2). Catalysed by UDP-glucose 4-epimerase: galE (ECDH1ME8569_0712).
(2) UDP-alpha-D-galactose <=> UDP-alpha-D-galactofuranose (R00505, EC 5.4.99.9). Catalysed by UDP-galactopyranose mutase: glf (ECDH1ME8569_1973).

[GDP-DDmanHep biosynthesis, sedoheptulose-7P => GDP-DDmanHep (module M01028, partly present)]
(1) Sedoheptulose 7-phosphate <=> D-glycero-alpha-D-manno-Heptose 7-phosphate (R09769, EC 5.3.1.28). Catalysed by D-sedoheptulose 7-phosphate isomerase: lpcA.
(2) D-glycero-alpha-D-manno-Heptose 7-phosphate => D-glycero-alpha-D-manno-Heptose 1,7-bisphosphate. Reaction R09770. No gene is listed for this step.
(3) D-glycero-alpha-D-manno-Heptose 1,7-bisphosphate => D-glycero-alpha-D-manno-Heptose 1-phosphate. D-glycero-alpha-D-manno-Heptose 1,7-bisphosphate + H2O <=> D-glycero-alpha-D-manno-Heptose 1-phosphate + Orthophosphate (R09771, EC 3.1.3.83). Catalysed by D-glycero-D-manno-heptose 1,7-bisphosphate phosphatase: gmhB.
(4) D-glycero-alpha-D-manno-Heptose 1-phosphate => GDP-D-glycero-alpha-D-manno-heptose. Reaction R09772. No gene is listed for this step.

[Further reactions]
* 1,6-Anhydro-N-acetyl-beta-muramate => N-Acetylmuramic acid 6-phosphate. ATP + 1,6-Anhydro-N-acetyl-beta-muramate + H2O <=> ADP + N-Acetylmuramic acid 6-phosphate (R12755, EC 2.7.1.170). Catalysed by anhydro-N-acetylmuramic acid kinase: anmK (ECDH1ME8569_1584).
* N-Acetyl-D-glucosamine => N-Acetyl-D-glucosamine 6-phosphate. ATP + N-Acetyl-D-glucosamine <=> ADP + N-Acetyl-D-glucosamine 6-phosphate (R01201, EC 2.7.1.59). Catalysed by N-acetylglucosamine kinase: ycfX (ECDH1ME8569_1054).
* D-Glucose 1-phosphate => ADP-glucose. ATP + D-Glucose 1-phosphate <=> Diphosphate + ADP-glucose (R00948, EC 2.7.7.27). Catalysed by glucose-1-phosphate adenylyltransferase: glgC (ECDH1ME8569_3308).
* alpha-D-Glucose 6-phosphate <=> D-Fructose 6-phosphate (R13199, EC 5.3.1.9). Catalysed by glucose-6-phosphate isomerase: pgi (ECDH1ME8569_3881).
* UDP-L-arabinose <=> UDP-L-arabinofuranose (R09009, EC 5.4.99.9). Catalysed by UDP-galactopyranose mutase: glf.
* D-Fructose => D-Fructose 6-phosphate. ATP + D-Fructose <=> ADP + D-Fructose 6-phosphate (R00760, EC 2.7.1.4). Catalysed by fructokinase: mak (ECDH1ME8569_0380).

[Modules complete in this genome]
* CMP-KDO biosynthesis, ribulose-5P => CMP-KDO (M00063)
* ADP-LDmanHep biosynthesis, sedoheptulose-7P => ADP-LDmanHep (M00064)
* UDP-Glc biosynthesis, Glc => UDP-Glc (M00549)
* Und-P-alpha-L-Ara4N biosynthesis, UDP-Glc => UDP-L-Ara4FN => Und-P-alpha-L-Ara4N (M00761)
* UDP-Gal biosynthesis, Gal => UDP-Gal (M00554)
* dTDP-L-Rha biosynthesis, Glc-1P => dTDP-L-Rha (M00793)
* UDP-GlcNAc biosynthesis, prokaryotes, Fru-6P => UDP-GlcNAc (M00909)
* UDP-MurNAc biosynthesis, Fru-6P => UDP-MurNAc (M00995)
* GDP-L-Fuc biosynthesis, GDP-Man => GDP-L-Fuc (M01016)
* UDP-ManNAcA biosynthesis, UDP-GlcNAc => UDP-ManNAcA (M01014)
* UDP-Galf biosynthesis, UDP-Glc => UDP-Galf (M01004)
* dTDP-D-Fuc4NAc biosynthesis, Glc-1P => dTDP-D-Fuc4NAc (M01025)
* GDP-Man biosynthesis, Fru-6P => GDP-Man (M01000)
